Path2Models BMID000000141522: Ethylbenzene degradation
Organism: Escherichia coli O55:H7 (strain CB9615 / EPEC)
2 reactions and 5 genes.
The model assigns no subsystems; reactions are grouped by the KEGG pathway of their KEGG reaction, so a group may be only a fragment of its pathway. Arrows are two-way because the pipeline did not curate directions.

1. R05506, EC 2.3.1.-, 2.3.1.16
   CoA + 3-oxo-3-phenylpropionyl-CoA <=> acetyl-CoA(4-) + benzoyl-CoA  (intracellular)
   Genes: G2583_2878 or G2583_4643 or MetaCyc_GI1N_2879_MONOMER

2. R05440, EC 1.14.12.-
   H(+) + NADH(2-) + ethylbenzene + dioxygen <=> cis-1,2-dihydro-3-ethylcatechol + NAD(+)  (intracellular)
   Genes: G2583_3070 or G2583_3072

Genes: G2583_2878, G2583_4643, MetaCyc_GI1N_2879_MONOMER, G2583_3070, G2583_3072